Reactions with no subsystem in Lactiplantibacillus plantarum WCFS1 (part 3 of 3)
Subsystem of Generated from BioCyc Pathway/Genome Database (SystemsBioinformatics/pub-data), a genome-scale metabolic model of Lactiplantibacillus plantarum WCFS1. It holds 409 reactions and 250 genes.

286. 6-PHOSPHO-BETA-GLUCOSIDASE-RXN-CPD-15978/WATER//ALPHA-GLC-6-P/ALPHA-GLUCOSE.45., EC 3.2.1.86
   D-cellobiose 6'-phosphate + H2O => alpha-D-glucopyranose + alpha-D-glucose 6-phosphate  (CCO-CYTOSOL)
   Genes: (lp_1401) or (lp_2777) or (lp_2778) or (lp_3011) or (lp_3132) or (lp_3512) or (lp_3525) or (lp_3526) or (lp_0440) or (lp_0906)
   Note: BIOCYC: 6-PHOSPHO-BETA-GLUCOSIDASE-RXN

287. 6-PHOSPHO-BETA-GLUCOSIDASE-RXN-CPD-15978/WATER//ALPHA-GLC-6-P/Glucopyranose.45., EC 3.2.1.86
   D-cellobiose 6'-phosphate + H2O => D-glucopyranose + alpha-D-glucose 6-phosphate  (CCO-CYTOSOL)
   Genes: (lp_1401) or (lp_2777) or (lp_2778) or (lp_3011) or (lp_3132) or (lp_3512) or (lp_3525) or (lp_3526) or (lp_0440) or (lp_0906)
   Note: BIOCYC: 6-PHOSPHO-BETA-GLUCOSIDASE-RXN

288. 6-PHOSPHO-BETA-GLUCOSIDASE-RXN-CPD-15978/WATER//D-glucopyranose-6-phosphate/GLC.49., EC 3.2.1.86
   D-cellobiose 6'-phosphate + H2O => beta-D-glucopyranose + D-glucopyranose 6-phosphate  (CCO-CYTOSOL)
   Genes: (lp_1401) or (lp_2777) or (lp_2778) or (lp_3011) or (lp_3132) or (lp_3512) or (lp_3525) or (lp_3526) or (lp_0440) or (lp_0906)
   Note: BIOCYC: 6-PHOSPHO-BETA-GLUCOSIDASE-RXN

289. 6-PHOSPHO-BETA-GLUCOSIDASE-RXN-CPD-15978/WATER//D-glucopyranose-6-phosphate/ALPHA-GLUCOSE.59., EC 3.2.1.86
   D-cellobiose 6'-phosphate + H2O => alpha-D-glucopyranose + D-glucopyranose 6-phosphate  (CCO-CYTOSOL)
   Genes: (lp_1401) or (lp_2777) or (lp_2778) or (lp_3011) or (lp_3132) or (lp_3512) or (lp_3525) or (lp_3526) or (lp_0440) or (lp_0906)
   Note: BIOCYC: 6-PHOSPHO-BETA-GLUCOSIDASE-RXN

290. 6-PHOSPHO-BETA-GLUCOSIDASE-RXN, EC 3.2.1.86
   D-cellobiose 6'-phosphate + H2O => D-glucopyranose + D-glucopyranose 6-phosphate  (CCO-CYTOSOL)
   Genes: (lp_1401) or (lp_2777) or (lp_2778) or (lp_3011) or (lp_3132) or (lp_3512) or (lp_3525) or (lp_3526) or (lp_0440) or (lp_0906)
   Note: BIOCYC: 6-PHOSPHO-BETA-GLUCOSIDASE-RXN

291. RXN-15313, EC 4.1.3.3
   N-acetyl-beta-neuraminate => N-acetyl-beta-D-mannosamine + pyruvate  (CCO-CYTOSOL)
   Genes: lp_3568
   Note: BIOCYC: RXN-15313

292. N-acetylglucosamine 2-epimerase, EC 5.1.3.8
   an N-acyl-D-glucosamine <=> an N-acyl-D-mannosamine  (CCO-CYTOSOL)
   Genes: lp_3566
   Note: BIOCYC: N-ACYLGLUCOSAMINE-2-EPIMERASE-RXN

293. Acetyl-CoA:chloramphenicol O3-acetyltransferase, EC 2.3.1.28
   chloramphenicol + acetyl-CoA <=> chloramphenicol 3-acetate + CoA  (CCO-CYTOSOL)
   Genes: lp_1787
   Note: BIOCYC: CHLORAMPHENICOL-O-ACETYLTRANSFERASE-RXN

294. ATP:D-ribulose 5-phosphotransferase, EC 2.7.1.16
   ribulose + ATP <=> L(or D)-ribulose 5-phosphate + H+ + ADP  (CCO-CYTOSOL)
   Genes: lp_3556
   Note: BIOCYC: RIBULOKIN-RXN

295. ATP:(R)-mevalonate 5-phosphotransferase, EC 2.7.1.36
   (R)-mevalonate + ATP <=> (R)-mevalonate 5-phosphate + H+ + ADP  (CCO-CYTOSOL)
   Genes: lp_1735
   Note: BIOCYC: MEVALONATE-KINASE-RXN

296. ATP:(R)-5-phosphomevalonate phosphotransferase, EC 2.7.4.2
   (R)-mevalonate 5-phosphate + ATP <=> (R)-mevalonate diphosphate + ADP  (CCO-CYTOSOL)
   Genes: lp_1733
   Note: BIOCYC: PHOSPHOMEVALONATE-KINASE-RXN

297. ATP:(R)-5-diphosphomevalonate carboxy-lyase (dehydrating), EC 4.1.1.33
   (R)-mevalonate diphosphate + ATP => isopentenyl diphosphate + CO2 + ADP + phosphate  (CCO-CYTOSOL)
   Genes: lp_1734
   Note: BIOCYC: DIPHOSPHOMEVALONTE-DECARBOXYLASE-RXN

298. RXN-11458, EC 2.5.1.-
   geranylgeranyl diphosphate + 3 isopentenyl diphosphate => all-trans-heptaprenyl diphosphate + 3 diphosphate  (CCO-CYTOSOL)
   Genes: (lp_1066) or (lp_1067) or (lp_1134)
   Note: BIOCYC: RXN-11458

299. Isopentenyl-diphosphate delta3-delta2-isomerase, EC 5.3.3.2
   isopentenyl diphosphate <=> dimethylallyl diphosphate  (CCO-CYTOSOL)
   Genes: lp_1732
   Note: BIOCYC: IPPISOM-RXN

300. IPP transferase, EC 2.5.1.75
   an adenosine37 in tRNA + dimethylallyl diphosphate => N6-dimethylallyladenosine37 in tRNA + diphosphate  (CCO-CYTOSOL)
   Genes: lp_1579
   Note: BIOCYC: RXN0-6274

301. ATP phosphohydrolase (protein-secreting), EC 3.6.1.3, 3.6.1.15
   ATP + H2O => H+ + ADP + phosphate  (CCO-CYTOSOL)
   Genes: lp_0809
   Note: BIOCYC: ATPASE-RXN

302. RXN-10767, EC 3.1.1.1
   (-)-methyl jasmonate + H2O => methanol + (-)-jasmonate + H+  (CCO-CYTOSOL)
   Genes: lp_0796
   Note: BIOCYC: RXN-10767

303. RXN-745
   (+)-7-epi-jasmonate <=> (-)-jasmonate  (CCO-CYTOSOL)
   Note: BIOCYC: RXN-745

304. GTP phosphohydrolase (vesicle-releasing), EC 3.6.1.15, 3.6.5.1, 3.6.5.2, 3.6.5.3, 3.6.5.4, 3.6.5.5, 3.6.5.6
   GTP + H2O => GDP + H+ + phosphate  (CCO-CYTOSOL)
   Genes: lp_1687
   Note: BIOCYC: RXN0-5462

305. 13-sophorosyloxydocosanoate 6',6''-diacetate-esterase, EC 3.1.1.6
   13-sophorosyloxydocosanoate 6',6''-diacetate + H2O => 13-[O(2')-beta-D-glucopyranosyl-beta-D-glucopyranosyloxy]docosanoate O(6'')-acetate + acetate + H+  (CCO-CYTOSOL)
   Genes: lp_3505
   Note: BIOCYC: DIGLUCODIACETYL-DOCOSANOATE-LYSIS-RXN

306. 13-[O(2')-beta-D-glucopyranosyl-beta-D-glucopyranosyloxy]docosanoate O(6'')-acetate-esterase, EC 3.1.1.6
   13-[O(2')-beta-D-glucopyranosyl-beta-D-glucopyranosyloxy]docosanoate O(6'')-acetate + H2O => sophorosyloxydocosanoate + acetate + H+  (CCO-CYTOSOL)
   Genes: lp_3505
   Note: BIOCYC: DIGLUCOACETYL-DOCOSANOATE-HYDROLYSIS-RXN

307. RXN-10708, EC 3.1.2.20
   (+)-7-epi-jasmonoyl-CoA + H2O => (+)-7-epi-jasmonate + CoA + H+  (CCO-CYTOSOL)
   Genes: lp_1686
   Note: BIOCYC: RXN-10708

308. RXN-18840, EC 3.1.2.20
   D-firefly luciferyl-CoA + H2O => D-firefly luciferin + CoA + H+  (CCO-CYTOSOL)
   Genes: lp_1686
   Note: BIOCYC: RXN-18840

309. 3.1.2.19-RXN-LAUROYLCOA-CPD/WATER//DODECANOATE/CO-A/PROTON.46.
   lauroyl-CoA + H2O => laurate + CoA + H+  (CCO-CYTOSOL)
   Genes: lp_1686
   Note: BIOCYC: 3.1.2.19-RXN

310. ACYL-COA-HYDROLASE-RXN-CPD-11652/WATER//CPD-17492/CO-A/PROTON.39., EC 3.1.2.20
   (R)-2-hydroxy-4-methylpentanoyl-CoA + H2O => (R)-2-hydroxy-4-methylpentanoate + CoA + H+  (CCO-CYTOSOL)
   Genes: lp_1686
   Note: BIOCYC: ACYL-COA-HYDROLASE-RXN

311. fatty-acid-CoA thioesterase (octadecanoate), EC 3.1.2.2
   stearoyl-CoA + H2O => stearate + CoA + H+  (CCO-CYTOSOL)
   Genes: lp_1686
   Note: BIOCYC: RXN-9624

312. ACYL-COA-HYDROLASE-RXN-PROPIONYL-COA/WATER//PROPIONATE/CO-A/PROTON.44., EC 3.1.2.20
   propanoyl-CoA + H2O => propanoate + CoA + H+  (CCO-CYTOSOL)
   Genes: lp_1686
   Note: BIOCYC: ACYL-COA-HYDROLASE-RXN

313. ACYL-COA-HYDROLASE-RXN-LAUROYLCOA-CPD/WATER//DODECANOATE/CO-A/PROTON.46., EC 3.1.2.20
   lauroyl-CoA + H2O => laurate + CoA + H+  (CCO-CYTOSOL)
   Genes: lp_1686
   Note: BIOCYC: ACYL-COA-HYDROLASE-RXN

314. RXN-10711, EC 3.1.1.1
   methyl (indol-3-yl)acetate + H2O => (indol-3-yl)acetate + methanol + H+  (CCO-CYTOSOL)
   Genes: lp_0796
   Note: BIOCYC: RXN-10711

315. RXN-12252, EC 3.1.1.1
   salicyl-6-hydroxy-2-cyclohexene-on-oyl + H2O => 6-hydroxy-2-cyclohexen-one-carboxylate + salicyl alcohol + H+  (CCO-CYTOSOL)
   Genes: lp_0796
   Note: BIOCYC: RXN-12252

316. RXNQT-4366, EC 3.1.1.1
   methylsalicylate + H2O => methanol + salicylate + H+  (CCO-CYTOSOL)
   Genes: lp_0796
   Note: BIOCYC: RXNQT-4366

317. 3.1.1.64-RXN, EC 3.1.1.1
   all-trans-retinyl palmitate + H2O => all-trans-retinol + palmitate + H+  (CCO-CYTOSOL)
   Genes: lp_0796
   Note: BIOCYC: 3.1.1.64-RXN

318. R03634, EC 3.2.1.22
   stachyose + H2O => raffinose + alpha-D-galactose  (CCO-CYTOSOL)
   Genes: lp_3485
   Note: BIOCYC: RXN-11501

319. R06070, EC 3.2.1.-
   raffinose + H2O => sucrose + alpha-D-galactose  (CCO-CYTOSOL)
   Genes: lp_3485
   Note: BIOCYC: RXN-11502

320. RXN-19416, EC 3.1.1.6
   cis-vaccenyl acetate + H2O => cis-vaccenyl alcohol + acetate + H+  (CCO-CYTOSOL)
   Genes: (lp_3505) or (lp_0796)
   Note: BIOCYC: RXN-19416

321. RXN-11272
   benzylbenzoate + H2O <=> benzoate + benzyl alcohol + H+  (CCO-CYTOSOL)
   Genes: lp_0796
   Note: BIOCYC: RXN-11272

322. Benzyl alcohol:NAD+ oxidoreductase, EC 1.1.1.90
   benzyl alcohol + NAD+ <=> benzaldehyde + NADH + H+  (CCO-CYTOSOL)
   Genes: lp_3054
   Note: BIOCYC: BENZYL-ALC-DEHYDROGENASE-RXN

323. RXN-17830-CPD0-2500/WATER//GALACTOSE/P-NITROPHENOL/PROTON.48., EC 3.2.1.22
   p-nitrophenyl-alpha-D-galactopyranoside + H2O => 4-nitrophenol + beta-D-galactose + H+  (CCO-CYTOSOL)
   Genes: lp_3485
   Note: BIOCYC: RXN-17830

324. RXN-16250, EC 3.2.1.40
   p-nitrophenyl-alpha-L-rhamnopyranoside + H2O <=> 4-nitrophenol + beta-L-rhamnopyranose + H+  (CCO-CYTOSOL)
   Genes: (lp_3471) or (lp_3473)
   Note: BIOCYC: RXN-16250

325. RXN-16248, EC 3.2.1.40
   naringin + H2O <=> prunin + beta-L-rhamnopyranose  (CCO-CYTOSOL)
   Genes: (lp_3471) or (lp_3473)
   Note: BIOCYC: RXN-16248

326. RXN-16249, EC 3.2.1.40
   hesperidin + H2O <=> hesperitin-7-O-beta-D-glucoside + beta-L-rhamnopyranose  (CCO-CYTOSOL)
   Genes: (lp_3471) or (lp_3473)
   Note: BIOCYC: RXN-16249

327. RXN-17830-CPD0-2500/WATER//ALPHA-D-GALACTOSE/P-NITROPHENOL/PROTON.56., EC 3.2.1.22
   p-nitrophenyl-alpha-D-galactopyranoside + H2O => 4-nitrophenol + alpha-D-galactose + H+  (CCO-CYTOSOL)
   Genes: lp_3485
   Note: BIOCYC: RXN-17830

328. RXN-17830, EC 3.2.1.22
   p-nitrophenyl-alpha-D-galactopyranoside + H2O => 4-nitrophenol + D-galactopyranose + H+  (CCO-CYTOSOL)
   Genes: lp_3485
   Note: BIOCYC: RXN-17830

329. RXN-16616, EC 1.1.1.100
   a (3R,5Z)-3-hydroxy-tetradec-5-enoyl-[acp] + NADP+ <=> a (5Z)-3-oxo-tetradec-5-enoyl-[acp] + NADPH + H+  (CCO-CYTOSOL)
   Genes: lp_1674
   Note: BIOCYC: RXN-16616

330. RXN-17754
   melibionate + H2O => alpha-D-galactose + D-gluconate  (CCO-CYTOSOL)
   Genes: lp_3485
   Note: BIOCYC: RXN-17754

331. alpha-D-galactosidase, EC 3.2.1.22
   an alpha-D-galactoside + H2O => a non galactosylated galactose acceptor + alpha-D-galactose  (CCO-CYTOSOL)
   Genes: lp_3485
   Note: BIOCYC: RXN-12088

332. RXN-16626, EC 1.1.1.100
   a (9Z)-3-oxo-octadec-9-enoyl-[acp] + NADPH + H+ => a (3R,9Z)-3-hydroxy-octadec-9-enoyl-[acp] + NADP+  (CCO-CYTOSOL)
   Genes: lp_1674
   Note: BIOCYC: RXN-16626

333. 3-oxo-lignoceroyl-[acyl-carrier protein] reductase, EC 1.1.1.100
   a 3-oxotetracosanoyl-[acp] + NADPH + H+ => a (3R)-3-hydroxytetracosanoyl-[acp] + NADP+  (CCO-CYTOSOL)
   Genes: (lp_2764) or (lp_1674)
   Note: BIOCYC: RXN1G-508

334. RXN-10060, EC 1.1.1.100
   a 3-oxohexacosanoyl-[acp] + NADPH + H+ => a (3R)-3-hydroxyhexacosanoyl-[acp] + NADP+  (CCO-CYTOSOL)
   Genes: (lp_2764) or (lp_1674)
   Note: BIOCYC: RXN-10060

335. RXN1G-157-R-3-hydroxybehenoyl-ACPs/NADP//3-oxo-behenoyl-ACPs/NADPH/PROTON.64., EC 1.1.1.100
   a 3-oxodocosanoyl-[acp] + NADPH + H+ => a (3R)-3-hydroxydocosanoyl-[acp] + NADP+  (CCO-CYTOSOL)
   Genes: (lp_2764) or (lp_1674)
   Note: BIOCYC: RXN1G-157

336. RXN-16622, EC 1.1.1.100
   a (7Z)-3-oxo-hexadec-7-enoyl-[acp] + NADPH + H+ => a (3R,7Z)-3-hydroxy-hexadec-7-enoyl-[acp] + NADP+  (CCO-CYTOSOL)
   Genes: lp_1674
   Note: BIOCYC: RXN-16622

337. RXN-10659, EC 1.1.1.100
   a (9Z)-3-oxohexadec-9-enoyl-[acp] + NADPH + H+ => a (3R,9Z)-3-hydroxyhexadec-9-enoyl-[acp] + NADP+  (CCO-CYTOSOL)
   Genes: (lp_2764) or (lp_1674)
   Note: BIOCYC: RXN-10659

338. 3-oxo-cis-vaccenoyl-[acyl-carrier protein] reductase, EC 1.1.1.100
   an (11Z)-3-oxooctadec-11-enoyl-[acp] + NADPH + H+ => a (3R,11Z)-3-hydroxyoctadec-11-enoyl-[acp] + NADP+  (CCO-CYTOSOL)
   Genes: (lp_2764) or (lp_1674)
   Note: BIOCYC: RXN-9556

339. rutin rhamnosidase, EC 3.2.1.40
   rutin + H2O => quercetin-3-glucoside + beta-L-rhamnopyranose + H+  (CCO-CYTOSOL)
   Genes: (lp_3471) or (lp_3473)
   Note: BIOCYC: RXN-13788

340. 3-oxo-pimeloyl-[acp] methyl ester reductase, EC 1.1.1.100
   a 3-oxopimeloyl-[acp] methyl ester + NADPH + H+ => a (3R)-3-hydroxypimeloyl-[acp] methyl ester + NADP+  (CCO-CYTOSOL)
   Genes: (lp_2764) or (lp_1674)
   Note: BIOCYC: RXN-11480

341. RXN-14574, EC 3.2.1.40, 3.2.1.190
   dioscin + 2 H2O => 3-O-beta-D-glucosyl-diosgenin + 2 L-rhamnopyranose  (CCO-CYTOSOL)
   Genes: (lp_3471) or (lp_3473)
   Note: BIOCYC: RXN-14574

342. rxn01762
   L-rhamnopyranose <=> L-rhamnofuranose  (CCO-CYTOSOL)
   Note: BIOCYC: RXN-12149

343. RXN-10655, EC 1.1.1.100
   a (7Z)-3-oxotetradec-7-enoyl-[acp] + NADPH + H+ => a (3R,7Z)-3-hydroxytetradec-7-enoyl-[acp] + NADP+  (CCO-CYTOSOL)
   Genes: lp_1674
   Note: BIOCYC: RXN-10655

344. RXN-13008, EC 1.1.1.100, 2.3.1.85, 2.3.1.86
   a (7Z,10Z,13Z,16Z,19Z)-3-oxodocosa-7,10,13,16,19-pentaenoyl-[acp] + NADPH + H+ => a (3R,7Z,10Z,13Z,16Z,19Z)-3-hydroxydocosa-7,10,13,16,19-pentaenoyl-[acp] + NADP+  (CCO-CYTOSOL)
   Genes: (lp_2764) or (lp_1674)
   Note: BIOCYC: RXN-13008

345. 3-oxo-arachidoyl-[acp] reductase, EC 1.1.1.100
   a 3-oxoicosanoyl-[acp] + NADPH + H+ => a (3R)-3-hydroxyicosanoyl-[acp] + NADP+  (CCO-CYTOSOL)
   Genes: (lp_2764) or (lp_1674)
   Note: BIOCYC: RXN1G-349

346. RXN1G-469-R-3-hydroxybehenoyl-ACPs/NADP//3-oxo-behenoyl-ACPs/NADPH/PROTON.64., EC 1.1.1.100
   a 3-oxodocosanoyl-[acp] + NADPH + H+ => a (3R)-3-hydroxydocosanoyl-[acp] + NADP+  (CCO-CYTOSOL)
   Genes: (lp_2764) or (lp_1674)
   Note: BIOCYC: RXN1G-469

347. 3-oxo-petroslinoyl-[acyl-carrier protein] reductase, EC 1.1.1.100
   a (6Z)-3-oxooctadec-6-enoyl-[acp] + NADPH + H+ => a (3R,6Z)-3-hydroxyoctadec-6-enoyl-[acp] + NADP+  (CCO-CYTOSOL)
   Genes: (lp_2764) or (lp_1674)
   Note: BIOCYC: RXN-9552

348. Quercitrin 3-L-rhamnohydrolase, EC 3.2.1.40, 3.2.1.66
   quercitrin + H2O => quercetin + beta-L-rhamnopyranose  (CCO-CYTOSOL)
   Genes: (lp_3471) or (lp_3473)
   Note: BIOCYC: QUERCITRINASE-RXN

349. 3.4.13.22-RXN
   D-alanyl-D-alanine + H2O => 2 D-alanine  (CCO-CYTOSOL)
   Genes: lp_0769
   Note: BIOCYC: 3.4.13.22-RXN

350. RXN-19253, EC 3.4.16.4
   L-alanyl-gamma-D-glutamyl-L-lysyl-D-alanyl-D-alanine + H2O <=> L-alanyl-gamma-D-glutamyl-L-lysyl-D-alanine + D-alanine  (CCO-CYTOSOL)
   Genes: (lp_1010) or (lp_1171) or (lp_1278) or (lp_2021) or (lp_3189)
   Note: BIOCYC: RXN-19253

351. RXN-19256, EC 3.4.16.4
   N-acetyl-muramoyl-(L-alanyl-gamma-D-glutamyl-L-lysyl-D-alanyl-D-alanine) + H2O <=> N-acetyl-muramoyl-(L-alanyl-gamma-D-glutamyl-L-lysyl-D-alanine) + D-alanine  (CCO-CYTOSOL)
   Genes: (lp_1010) or (lp_1171) or (lp_1278) or (lp_2021) or (lp_3189)
   Note: BIOCYC: RXN-19256

352. RXN-19249, EC 3.4.16.4
   Nalpha,Nepsilon-diacetyl-lysyl-D-alanyl-D-alanine + H2O <=> Nalpha,Nepsilon-diacetyl-lysyl-D-alanine + D-alanine + H+  (CCO-CYTOSOL)
   Genes: (lp_1010) or (lp_1171) or (lp_1278) or (lp_2021) or (lp_3189)
   Note: BIOCYC: RXN-19249

353. 3.2.1.40-RXN
   an alpha L-rhamnoside + H2O => a non rhamnosylated rhamnosyl acceptor + beta-L-rhamnopyranose  (CCO-CYTOSOL)
   Genes: (lp_3471) or (lp_3473)
   Note: BIOCYC: 3.2.1.40-RXN

354. 3-oxo-glutaryl-[acp] methyl ester reductase, EC 1.1.1.100
   a 3-oxoglutaryl-[acp] methyl ester + NADPH + H+ => a (3R)-3-hydroxyglutaryl-[acp] methyl ester + NADP+  (CCO-CYTOSOL)
   Genes: (lp_2764) or (lp_1674)
   Note: BIOCYC: RXN-11476

355. RXN0-2142, EC 1.1.1.100
   a (5Z)-3-oxododec-5-enoyl-[acp] + NADPH + H+ => a (3R,5Z)-3-hydroxydodec-5-enoyl-[acp] + NADP+  (CCO-CYTOSOL)
   Genes: lp_1674
   Note: BIOCYC: RXN0-2142

356. RXN-17155, EC 2.3.1.-
   quinoxaline-2-carboxyl adenylate + an aryl-carrier protein => a quinoxaline-2-carboxyl-[aryl-carrier protein] + H+ + AMP  (CCO-CYTOSOL)
   Genes: (lp_1629) or (lp_1672)
   Note: BIOCYC: RXN-17155

357. RXN-9235, EC 2.1.1.201
   all trans-decaprenyl-2-methoxy-6-1,4-benzoquinol + S-adenosyl-L-methionine => 6-methoxy-3-methyl-2-all-trans-decaprenyl-1,4-benzoquinol + S-adenosyl-L-homocysteine + H+  (CCO-CYTOSOL)
   Genes: lp_3431
   Note: BIOCYC: RXN-9235

358. PFL activase, EC 1.97.1.4
   a [formate C acetyltransferase]-glycine + a reduced flavodoxin + S-adenosyl-L-methionine => a [formate C acetyltransferase]-glycin -2-yl radical + a flavodoxin semiquinone + 5'-deoxyadenosine + L-methionine + H+  (CCO-CYTOSOL)
   Genes: (lp_2596) or (lp_3314)
   Note: BIOCYC: TDCEACT-RXN

359. RXN-10857, EC 4.1.2.25
   7,8-dihydromonapterin => glycolaldehyde + 6-(hydroxymethyl)-7,8-dihydropterin  (CCO-CYTOSOL)
   Genes: lp_3299
   Note: BIOCYC: RXN-10857

360. 16S rRNA (cytosine967-C5)-methyltransferase, EC 2.1.1.176
   a cytosine967 in 16S rRNA + S-adenosyl-L-methionine => a 5-methylcytosine967 in 16S rRNA + S-adenosyl-L-homocysteine + H+  (CCO-CYTOSOL)
   Genes: lp_1617
   Note: BIOCYC: RXN-11591

361. 10-formyltetrahydrofolate:L-methionyl-tRNA N-formyltransferase, EC 2.1.2.9
   an L-methionyl-[initiator tRNAMet] + a 10-formyltetrahydrofolate <=> an N-formyl-L-methionyl-[initiator tRNAmet] + a tetrahydrofolate + H+  (CCO-CYTOSOL)
   Genes: lp_1616
   Note: BIOCYC: METHIONYL-TRNA-FORMYLTRANSFERASE-RXN

362. RXN-15733, EC 2.7.6.3
   2-amino-6-[1-hydroxyethyl]-7-methyl-7,8-dihydropterin + ATP <=> [1-(2-amino-7-methyl-4-oxo-7,8-dihydro-3H-pteridin-6-yl)]ethyl diphosphate + H+ + AMP  (CCO-CYTOSOL)
   Genes: lp_3298
   Note: BIOCYC: RXN-15733

363. Palmitoyl-CoA hydrolase, EC 3.1.2.2
   palmitoyl-CoA + H2O => palmitate + CoA + H+  (CCO-CYTOSOL)
   Genes: lp_1686
   Note: BIOCYC: PALMITOYL-COA-HYDROLASE-RXN

364. GTP:uridine 5'-phosphotransferase, EC 2.7.1.48
   uridine + GTP => UMP + GDP + H+  (CCO-CYTOSOL)
   Genes: lp_1562
   Note: BIOCYC: URKI-RXN

365. 3.4.11.1-RXN, EC 3.4.11.9
   a peptide with an N-terminal X-L-proline + H2O => a peptide with an N-terminal L-proline + a proteinogenic amino acid + H+  (CCO-CYTOSOL)
   Genes: lp_1595
   Note: BIOCYC: 3.4.11.1-RXN

366. 3.4.11.5-RXN
   a peptide with an N-terminal L-proline + H2O => L-proline + a peptide + H+  (CCO-CYTOSOL)
   Genes: (lp_2919) or (lp_0088) or (lp_0853)
   Note: BIOCYC: 3.4.11.5-RXN

367. RIBONUCLEOSIDE-DIP-REDUCTI-RXN-CPD0-2231/Ox-Thioredoxin/WATER//IDP/Red-Thioredoxin.52., EC 1.17.4.1
   a reduced thioredoxin + IDP => an oxidized thioredoxin + dIDP + H2O  (CCO-CYTOSOL)
   Genes: (lp_0692) or (lp_0693)
   Note: BIOCYC: RIBONUCLEOSIDE-DIP-REDUCTI-RXN

368. ACYLPHOSPHATASE-RXN, EC 3.6.1.7
   an acyl phosphate + H2O <=> a carboxylate + H+ + phosphate  (CCO-CYTOSOL)
   Genes: lp_1554
   Note: BIOCYC: ACYLPHOSPHATASE-RXN

369. rxn11684, EC 2.5.1.96
   2 (2E,6E)-farnesyl diphosphate <=> 15-cis-4,4'-diapophytoene + 2 diphosphate  (CCO-CYTOSOL)
   Genes: lp_3263
   Note: BIOCYC: RXN-12321

370. 3.1.4.17-RXN
   a nucleoside cyclic 3',5'-monophosphate + H2O => a nucleoside 5'-monophosphate + H+  (CCO-CYTOSOL)
   Genes: lp_3251
   Note: BIOCYC: 3.1.4.17-RXN

371. 5-methyluridine54 tRNA methyltransferase, EC 2.1.1.35
   a uracil54 in tRNA + S-adenosyl-L-methionine => a 5-methyluracil54 in tRNA + S-adenosyl-L-homocysteine + H+  (CCO-CYTOSOL)
   Genes: lp_3226
   Note: BIOCYC: TRNA-URACIL-5--METHYLTRANSFERASE-RXN

372. 7-methylguanine transfer ribonucleate methylase, EC 2.1.1.33
   a guanine46 in tRNA + S-adenosyl-L-methionine => an N7-methylguanine46 in tRNA + S-adenosyl-L-homocysteine  (CCO-CYTOSOL)
   Genes: lp_1458
   Note: BIOCYC: TRNA-GUANINE-N7--METHYLTRANSFERASE-RXN

373. Peptidylproline cis-trans-isomerase, EC 5.2.1.8
   a [protein]-L-proline (omega = 180) <=> a [protein]-L-proline (omega = 0)  (CCO-CYTOSOL)
   Genes: (lp_1452) or (lp_2118) or (lp_2231c) or (lp_3193)
   Note: BIOCYC: PEPTIDYLPROLYL-ISOMERASE-RXN

374. RXN-11351, EC 3.4.16.4
   2 a peptidoglycan dimer (E. faeciums) + H+ => a peptidoglycan tetramer with a D,D cross-link (Enterococcus faecium) + D-alanine  (CCO-CYTOSOL)
   Genes: (lp_1010) or (lp_1171) or (lp_1278) or (lp_2021) or (lp_3189)
   Note: BIOCYC: RXN-11351

375. peptidoglycan transpeptidase (Gtam-negative bacteria), EC 3.4.16.4
   2 a peptidoglycan dimer (meso-diaminopimelate containing) => a peptidoglycan with D,D cross-links (meso-diaminopimelate containing) + D-alanine  (CCO-CYTOSOL)
   Genes: (lp_1010) or (lp_1171) or (lp_1278) or (lp_2021) or (lp_3189)
   Note: BIOCYC: RXN-11302

376. 3.4.17.8-RXN, EC 3.4.16.4
   UDP-N-acetyl-alpha-D-muramoyl-L-alanyl-gamma-D-glutamyl-meso-2,6-diaminopimeloyl-D-alanyl-D-alanine + H2O => UDP-N-acetylmuramoyl-L-alanyl-gamma-D-glutamyl-meso-2,6-diaminopimeloyl-D-alanine + D-alanine  (CCO-CYTOSOL)
   Genes: (lp_1010) or (lp_1171) or (lp_1278) or (lp_2021) or (lp_3189)
   Note: BIOCYC: 3.4.17.8-RXN

377. UDP-N-acetyl-D-mannosamine:N-acetyl-beta-D-, EC 2.4.1.187
   UDP-N-acetyl-alpha-D-mannosamine + N-acetyl-alpha-D-glucosaminyldiphospho-ditrans,octacis-undecaprenol => ManNAc-GlcNAc-PP-undecaprenol + UDP + H+  (CCO-CYTOSOL)
   Genes: lp_0564
   Note: BIOCYC: TEICHOICSYN2-RXN

378. RXN-11065, EC 3.4.16.4
   2 a peptidoglycan dimer (S. aureus) => a peptidoglycan with D,D cross-link (S. aureus) + D-alanine  (CCO-CYTOSOL)
   Genes: (lp_1010) or (lp_1171) or (lp_1278) or (lp_2021) or (lp_3189)
   Note: BIOCYC: RXN-11065

379. RXN66-546-4-HYDROXY-L-PROLINE/NADP//PYRROLINE-HYDROXY-CARBOXYLATE/NADPH/PROTON.69., EC 1.5.1.2
   (3R,5S)-3-hydroxy-1-pyrroline-5-carboxylate + NADPH + 2 H+ => trans-4-hydroxy-L-proline + NADP+  (CCO-CYTOSOL)
   Genes: lp_0561
   Note: BIOCYC: RXN66-546

380. RXN66-546-4-HYDROXY-L-PROLINE/NAD//PYRROLINE-HYDROXY-CARBOXYLATE/NADH/PROTON.67., EC 1.5.1.2
   (3R,5S)-3-hydroxy-1-pyrroline-5-carboxylate + NADH + 2 H+ => trans-4-hydroxy-L-proline + NAD+  (CCO-CYTOSOL)
   Genes: lp_0561
   Note: BIOCYC: RXN66-546

381. 3.4.16.4-RXN
   a lipid II + H2O => a N-acetylglucosamine--N-acetylmuramyl-(tetrapeptide) pyrophosphoryl-undecaprenol + D-alanine  (CCO-CYTOSOL)
   Genes: (lp_1010) or (lp_1171) or (lp_1278) or (lp_2021) or (lp_3189)
   Note: BIOCYC: 3.4.16.4-RXN

382. RXN0-1281, EC 1.1.1.-
   a uridine in tRNA + NADPH + H+ => a 5,6-dihydrouridine in tRNA + NADP+  (CCO-CYTOSOL)
   Genes: (lp_2937) or (lp_0443) or (lp_0549)
   Note: BIOCYC: RXN0-1281

383. acetyl-CoA:phosphinothricin N-acetyltransferase, EC 2.3.1.183
   L-phosphinothricin + acetyl-CoA => N-acetylphosphinothricin + CoA + H+  (CCO-CYTOSOL)
   Genes: lp_3187
   Note: BIOCYC: RXN-9382

384. cis-delta19-37-hydroxy-38-methyl-C57:1-[acp] reductase, EC 2.1.1.79
   a cis-delta19-37-methoxy-38-methyl-C57:1-[acp] + S-adenosyl-L-methionine => a cis-methoxy-C59-meroacyl-[acp] + S-adenosyl-L-homocysteine + H+  (CCO-CYTOSOL)
   Genes: (lp_1696) or (lp_3174)
   Note: BIOCYC: RXN1G-2544

385. L-lysine:[tRNAIle2]-cytidine34 ligase (AMP-forming), EC 6.3.4.19
   a cytidine34 in tRNAIle2 + L-lysine + ATP => a lysidine34 in tRNAIle2 + 2 H+ + diphosphate + AMP  (CCO-CYTOSOL)
   Genes: lp_0545
   Note: BIOCYC: RXN-1961

386. cis-delta21-39-hydroxy-40-methyl-C59:1-[acp] reductase, EC 2.1.1.79
   a cis-delta21-39-oxo-40-methyl-C59:1-[acp] + S-adenosyl-L-methionine => a cis-keto-C60-meroacyl-[acp] + S-adenosyl-L-homocysteine + H+  (CCO-CYTOSOL)
   Genes: (lp_1696) or (lp_3174)
   Note: BIOCYC: RXN1G-3641

387. RXN-16637, EC 3.1.1.29
   an L-cysteinyl-[tRNACys] + H2O <=> a tRNACys + L-cysteine + H+  (CCO-CYTOSOL)
   Genes: lp_0538
   Note: BIOCYC: RXN-16637

388. RXN66-534, EC 4.2.1.22
   2 L-cysteine => lanthionine + hydrogen sulfide  (CCO-CYTOSOL)
   Genes: lp_0256
   Note: BIOCYC: RXN66-534

389. L-Serine hydro-lyase (adding homocysteine), EC 4.2.1.22
   L-cysteine + H2O => hydrogen sulfide + L-serine  (CCO-CYTOSOL)
   Genes: lp_0256
   Note: BIOCYC: RXN-19038

390. RXN-9787, EC 2.8.1.7
   a [ThiI sulfur-carrier protein]-L-cysteine + L-cysteine => a [ThiI sulfur-carrier protein]-S-sulfanyl-L-cysteine + L-alanine  (CCO-CYTOSOL)
   Genes: (lp_2326) or (lp_2180) or (lp_1470)
   Note: BIOCYC: RXN-9787

391. IscS, EC 2.8.1.7
   an unsulfurated + L-cysteine => a sulfurated + L-alanine  (CCO-CYTOSOL)
   Genes: (lp_2326) or (lp_2180) or (lp_1470)
   Note: BIOCYC: RXN-12588

392. RXN-7421, EC 2.1.1.79
   a [glycerolipid]-oleate + S-adenosyl-L-methionine => a [glycerolipid]-dihydrosterculate + S-adenosyl-L-homocysteine + H+  (CCO-CYTOSOL)
   Genes: (lp_1696) or (lp_3174)
   Note: BIOCYC: RXN-7421

393. N-substituted aminoacyl transfer RNA hydrolase, EC 3.1.1.29
   an N-modified aminoacyl-[tRNA] + H2O => an N-modified amino acid + an uncharged tRNA + H+  (CCO-CYTOSOL)
   Genes: lp_0538
   Note: BIOCYC: AMINOCYL-TRNA-HYDROLASE-RXN

394. ATP:deoxycitidine 5'-phosphotransferase, EC 2.7.1.74, 2.7.1.145
   2'-deoxycytidine + ATP => dCMP + H+ + ADP  (CCO-CYTOSOL)
   Genes: lp_1329
   Note: BIOCYC: RXN-14093

395. RXN-17355
   a [PTS enzyme I]-Npi-phospho-L-histidine + an [HPr]-L-histidine => a [PTS enzyme I]-L-histidine + an [HPr protein]-Npi-phospho-L-histidine  (CCO-CYTOSOL)
   Genes: lp_1274
   Note: BIOCYC: RXN-17355

396. RXN-17354
   phosphoenolpyruvate + a [PTS enzyme I]-L-histidine => pyruvate + a [PTS enzyme I]-Npi-phospho-L-histidine  (CCO-CYTOSOL)
   Genes: lp_1274
   Note: BIOCYC: RXN-17354

397. cyanide-insensitive oxidase, EC 1.10.3.11
   2 an ubiquinol [CCO-CYTOSOL] + oxygen [CCO-IN] => 2 a ubiquinone [CCO-CYTOSOL] + 2 H2O [CCO-IN]
   Genes: (lp_1125) or (lp_1126)
   Note: BIOCYC: RXN-6883

398. NADH dehydrogenase (ubiquinone-8 ), EC 1.6.5.9
   NADH [CCO-IN] + a ubiquinone [CCO-CYTOSOL] + H+ [CCO-IN] => NAD+ [CCO-IN] + an ubiquinol [CCO-CYTOSOL]
   Genes: lp_1918
   Note: BIOCYC: RXN0-5330

399. cytochrome oxidase bd, EC 1.10.3.14
   2 an ubiquinol [CCO-CYTOSOL] + oxygen [CCO-IN] + 4 H+ [CCO-IN] => 4 H+ [CCO-OUT] + 2 a ubiquinone [CCO-CYTOSOL] + 2 H2O [CCO-IN]
   Genes: (lp_1125) or (lp_1126)
   Note: BIOCYC: RXN0-5266

400. dihydoorotic acid dehydrogenase (quinone8), EC 1.3.5.2
   (S)-dihydroorotate [CCO-IN] + a ubiquinone [CCO-CYTOSOL] => orotate [CCO-IN] + an ubiquinol [CCO-CYTOSOL]
   Genes: lp_2699
   Note: BIOCYC: RXN0-6491

401. 3.2.1.17-RXN-CPD-7695/WATER//C4/N-ACETYL-D-GLUCOSAMINE.42.
   ditrans,octacis-undecaprenyldiphospho-N-acetyl-(N-acetyl-beta-D-glucosaminyl)muramoyl-L-alanyl-gamma-D-glutamyl-L-lysyl-D-alanyl-D-alanine + H2O => undecaprenyl-diphospho-N-acetylmuramoyl-L-alanyl-gamma-D-glutamyl-L-lysyl- D-alanyl-D-alanine + N-acetyl-beta-D-glucosamine  (CCO-CYTOSOL)
   Genes: (lp_1138) or (lp_1158) or (lp_2645)
   Note: BIOCYC: 3.2.1.17-RXN

402. MurG transferase, EC 2.4.1.227
   undecaprenyl-diphospho-N-acetylmuramoyl-L-alanyl-gamma-D-glutamyl-L-lysyl- D-alanyl-D-alanine + UDP-N-acetyl-alpha-D-glucosamine <=> ditrans,octacis-undecaprenyldiphospho-N-acetyl-(N-acetyl-beta-D-glucosaminyl)muramoyl-L-alanyl-gamma-D-glutamyl-L-lysyl-D-alanyl-D-alanine + UDP + H+  (CCO-CYTOSOL)
   Genes: lp_2196
   Note: BIOCYC: RXN-8976

403. 3.2.1.17-RXN-CPD-7695/WATER//C4/N-acetyl-D-glucosamine.42.
   ditrans,octacis-undecaprenyldiphospho-N-acetyl-(N-acetyl-beta-D-glucosaminyl)muramoyl-L-alanyl-gamma-D-glutamyl-L-lysyl-D-alanyl-D-alanine + H2O => undecaprenyl-diphospho-N-acetylmuramoyl-L-alanyl-gamma-D-glutamyl-L-lysyl- D-alanyl-D-alanine + N-acetyl-D-glucosamine  (CCO-CYTOSOL)
   Genes: (lp_1138) or (lp_1158) or (lp_2645)
   Note: BIOCYC: 3.2.1.17-RXN

404. RXN0-5223-CPD-2183/ATP//CPDQT-520/ADP/PROTON.35., EC 2.7.1.-
   1-oleoyl-2-palmitoyl-phosphatidylglycerol + ATP => phosphatidylglycerophosphate (1-octadecenoyl(9Z), 2-palmitoyl) + H+ + ADP  (CCO-CYTOSOL)
   Genes: lp_2159
   Note: BIOCYC: RXN0-5223

405. PGP phosphatase, EC 3.1.3.27
   phosphatidylglycerophosphate (1-octadecenoyl(9Z), 2-palmitoyl) + H2O => 1-oleoyl-2-palmitoyl-phosphatidylglycerol + phosphate  (CCO-CYTOSOL)
   Genes: lp_3342
   Note: BIOCYC: RXN-13313

406. 3.1.3.16-RXN
   a [protein] (L-serine/L-threonine) phosphate + H2O => a [protein] Ser/Thr + phosphate  (CCO-CYTOSOL)
   Genes: lp_1618
   Note: BIOCYC: 3.1.3.16-RXN

407. 2.7.11.13-RXN, EC 2.7.11.12, 2.7.11.17, 2.7.11.21, 2.7.11.22
   a [protein] Ser/Thr + ATP <=> a [protein] (L-serine/L-threonine) phosphate + H+ + ADP  (CCO-CYTOSOL)
   Genes: (lp_1619) or (lp_3176)
   Note: BIOCYC: PROTEIN-KINASE-RXN

408. RXN0-722, EC 1.17.4.1
   a reduced NrdH glutaredoxin-like protein + UDP => an oxidized NrdH glutaredoxin-like protein + dUDP + H2O  (CCO-CYTOSOL)
   Genes: (lp_0692) or (lp_0693)
   Note: BIOCYC: RXN0-722

409. RIBONUCLEOSIDE-DIP-REDUCTII-RXN, EC 1.17.4.1
   an oxidized NrdH glutaredoxin-like protein + dCDP + H2O <=> a reduced NrdH glutaredoxin-like protein + CDP  (CCO-CYTOSOL)
   Genes: (lp_0692) or (lp_0693)
   Note: BIOCYC: RIBONUCLEOSIDE-DIP-REDUCTII-RXN